AGORA2 Escherichia coli P0301867 2: Purine synthesis
Organism: Escherichia coli P0301867 2
13 reactions and 12 genes.

1. adenylsuccinate lyase, EC 4.3.2.2
   N6-(1,2-Dicarboxyethyl)-AMP <-> AMP + Fumarate  (cytosol)
   Genes: ECP03018672_RS06850

2. adenylosuccinate lyase, EC 4.3.2.2
   (S)-2-[5-Amino-1-(5-phospho-D-ribosyl)imidazole-4-carboxamido]succinate <-> 5-Amino-1-(5-Phospho-D-ribosyl)imidazole-4-carboxamide + Fumarate  (cytosol)
   Genes: ECP03018672_RS06850

3. Phosphoribosylaminoimidazolecarboxamide Formyltransferase, EC 2.1.2.3
   10-Formyltetrahydrofolate + 5-Amino-1-(5-Phospho-D-ribosyl)imidazole-4-carboxamide <-> 5-Formamido-1-(5-phospho-D-ribosyl)imidazole-4-carboxamide + 5,6,7,8-Tetrahydrofolate  (cytosol)
   Genes: 1125641.3.4491_12.peg

4. IMP Cyclohydrolase, EC 2.1.2.3, 3.5.4.10
   H2O + IMP <-> 5-Formamido-1-(5-phospho-D-ribosyl)imidazole-4-carboxamide  (cytosol)
   Genes: 1125641.3.4491_12.peg

5. Glutamine Phosphoribosyldiphosphate Amidotransferase, EC 2.4.2.14
   L-glutamine + H2O + 5-Phospho-alpha-D-ribose 1-diphosphate -> L-glutamate + Diphosphate + 5-Phospho-beta-D-ribosylamine  (cytosol)
   Genes: 1125641.3.2574.peg

6. phosphoribosylglycinamide synthetase, EC 6.3.4.13
   ATP + Glycine + 5-Phospho-beta-D-ribosylamine -> ADP + N1-(5-Phospho-D-ribosyl)glycinamide + H+ + phosphate  (cytosol)
   Genes: 1125641.3.4490.peg

7. phosphoribosylglycinamide formyltransferase, irreversible, EC 2.1.2.2
   10-Formyltetrahydrofolate + N1-(5-Phospho-D-ribosyl)glycinamide -> N2-Formyl-N1-(5-phospho-D-ribosyl)glycinamide + H+ + 5,6,7,8-Tetrahydrofolate  (cytosol)
   Genes: 1125641.3.2074_4.peg or 1125641.3.2740_3.peg

8. Phosphoribosylformylglycinamidine Synthase, EC 6.3.5.3
   ATP + N2-Formyl-N1-(5-phospho-D-ribosyl)glycinamide + L-glutamine + H2O -> ADP + 2-(Formamido)-N1-(5-phospho-D-ribosyl)acetamidine + L-glutamate + H+ + phosphate  (cytosol)
   Genes: 1125641.3.2804_5_6.peg or 1125641.3.2804_5_6.peg

9. phosphoribosylaminoimidazole synthase, EC 6.3.3.1
   ATP + 2-(Formamido)-N1-(5-phospho-D-ribosyl)acetamidine -> ADP + 5-amino-1-(5-phospho-D-ribosyl)imidazole + 2 H+ + phosphate  (cytosol)
   Genes: 1125641.3.2739_8.peg

10. Phosphoribosylaminoimidazole carboxylase, EC 4.1.1.21
   5-amino-1-(5-phospho-D-ribosyl)imidazole + ATP + Bicarbonate -> 5-amino-1-(5-phospho-D-ribosyl)imidazole-4-carboxylate + ADP + H+ + phosphate  (cytosol)
   Genes: 1125641.3.617_9.peg

11. phosphoribosylaminoimidazolesuccinocarboxamide synthase, EC 6.3.2.6
   5-amino-1-(5-phospho-D-ribosyl)imidazole-4-carboxylate + L-aspartate + ATP -> (S)-2-[5-Amino-1-(5-phospho-D-ribosyl)imidazole-4-carboxamido]succinate + ADP + H+ + phosphate  (cytosol)
   Genes: 1125641.3.2714_10.peg

12. GAR transformylase-T, EC 2.1.2.-
   ATP + Formate + N1-(5-Phospho-D-ribosyl)glycinamide -> ADP + N2-Formyl-N1-(5-phospho-D-ribosyl)glycinamide + H+ + phosphate  (cytosol)
   Genes: ECP03018672_RS10605

13. Insosine Kinase, EC 2.7.1.73
   ATP + Inosine -> ADP + H+ + IMP  (cytosol)
   Genes: ECP03018672_RS02945